One subsystem of Borkfalkia_sp904373255_corn_gapFilled_adapted (ParkinsonLab/Chicken_microbiome), a genome-scale metabolic model of an organism or community that the file does not name: 6 reactions and 1 gene.

1. 5,6,7,8-Tetrahydrofolate:NAD+ oxidoreductase, EC 1.5.1.3, 1.5.1.4
   NAD + Tetrahydrofolate <=> H+ + NADH + Dihydrofolate  (cytosol)
   Genes: k141_217_1984_2481

2. 5,6,7,8-Tetrahydrofolate:NADP+ oxidoreductase, EC 1.5.1.3, 1.5.1.4
   NADP + Tetrahydrofolate <=> H+ + NADPH + Dihydrofolate  (cytosol)
   Genes: k141_217_1984_2481

3. Dihydrofolate:NAD+ oxidoreductase, EC 1.5.1.3, 1.5.1.4
   NAD + Dihydrofolate <=> H+ + NADH + Folate  (cytosol)
   Genes: k141_217_1984_2481

4. Dihydrofolate:NADP+ oxidoreductase, EC 1.5.1.3, 1.5.1.4
   H+ + NADPH + Folate => NADP + Dihydrofolate  (cytosol)
   Genes: k141_217_1984_2481

5. 5,6,7,8-tetrahydrofolate:NADP+ oxidoreductase, EC 1.5.1.3, 1.5.1.4
   2 H+ + 2 NADPH + Folate => 2 NADP + Tetrahydrofolate  (cytosol)
   Genes: k141_217_1984_2481

6. 5,6,7,8-Tetrahydrofolate:NAD+ oxidoreductase, EC 1.5.1.3, 1.5.1.4
   2 H+ + 2 NADH + Folate => 2 NAD + Tetrahydrofolate  (cytosol)
   Genes: k141_217_1984_2481

Subsystem: FOLATE-SYN-GS1